# Chloroalkane and chloroalkene degradation - Burkholderia pseudomallei NAU35A-3
KEGG pathway bpsa00625
Organism: Burkholderia pseudomallei NAU35A-3 (Prokaryotes > Bacteria > Betaproteobacteria > Burkholderia)
Derived from the reference map by orthology, which does not show that the pathway is active here.
Class: Metabolism > Xenobiotics biodegradation and metabolism

Reactions:
Formaldehyde => Formate. Formaldehyde + NAD+ + H2O <=> Formate + NADH + H+ (R00604, EC 1.2.1.46). Catalysed by glutathione-independent formaldehyde dehydrogenase: fdhA (BBU_5501).
Chloroacetaldehyde => Chloroacetic acid. Chloroacetaldehyde + NAD+ + H2O <=> Chloroacetic acid + NADH + H+ (R05286, EC 1.2.1.3). Catalysed by aldehyde dehydrogenase (NAD+): BBU_1160, BBU_248.
Chloroacetic acid => Glycolate. Chloroacetic acid + H2O <=> Glycolate + Hydrochloric acid (R05287, EC 3.8.1.2, 3.8.1.3). Catalysed by 2-haloacid dehalogenase: dehII (BBU_3380), dehII (BBU_4141); haloacetate dehalogenase: BBU_1810.
trans-3-Chloro-2-propene-1-ol => trans-3-Chloroallyl aldehyde. trans-3-Chloro-2-propene-1-ol + NAD+ <=> trans-3-Chloroallyl aldehyde + NADH + H+ (R05233, EC 1.1.1.1). Catalysed by S-(hydroxymethyl)glutathione dehydrogenase / alcohol dehydrogenase: BBU_1360; alcohol dehydrogenase, propanol-preferring: BBU_4064, BBU_4092; alcohol dehydrogenase: BBU_316.
trans-3-Chloroallyl aldehyde => trans-3-Chloroacrylic acid. trans-3-Chloroallyl aldehyde + H2O <=> trans-3-Chloroacrylic acid + 2 H+ (R05237, EC 1.2.1.3). Catalysed by aldehyde dehydrogenase (NAD+): BBU_1160, BBU_248.
cis-3-Chloro-2-propene-1-ol => cis-3-Chloroallyl aldehyde. cis-3-Chloro-2-propene-1-ol + NAD+ <=> cis-3-Chloroallyl aldehyde + NADH + H+ (R05234, EC 1.1.1.1). Catalysed by S-(hydroxymethyl)glutathione dehydrogenase / alcohol dehydrogenase: BBU_1360; alcohol dehydrogenase, propanol-preferring: BBU_4064, BBU_4092; alcohol dehydrogenase: BBU_316.
cis-3-Chloroallyl aldehyde => cis-3-Chloroacrylic acid. cis-3-Chloroallyl aldehyde + H2O <=> cis-3-Chloroacrylic acid + 2 H+ (R05238, EC 1.2.1.3). Catalysed by aldehyde dehydrogenase (NAD+): BBU_1160, BBU_248.
